blankName (saracardoso/Metabolic_Models): Estrogen metabolism
Organism: Homo sapiens
62 reactions and 71 genes.

1. MAR02029, EC 1.14.14.1
   2 H+ + O2 + testosterone → 19-hydroxytestosterone + H2O  (cytosol)
   Genes: CYP3A43 or CYP2D6 or CYP3A5 or CYP2C18 or CYP2E1 or CYP2J2 or CYP19A1 or CYP1B1 or CYP2C9 or CYP2C8 or CYP1A1 or CYP1A2 or CYP4B1 or CYP2U1 or CYP3A4 or CYP3A7 or CYP2C19 or CYP2S1 or CYP4F11 or CYP4Z1 or CYP4F12 or CYP4X1 or CYP4F8 or CYP2B6 or CYP2F1 or CYP2A13 or CYP2A7 or CYP2A6 or CYP3A7-CYP3A51P

2. MAR02030, EC 1.14.14.1
   19-hydroxytestosterone + 2 H+ + O2 → 19-oxo-testosterone + 2 H2O  (cytosol)
   Genes: CYP3A43 or CYP2D6 or CYP3A5 or CYP2C18 or CYP2E1 or CYP2J2 or CYP19A1 or CYP1B1 or CYP2C9 or CYP2C8 or CYP1A1 or CYP1A2 or CYP4B1 or CYP2U1 or CYP3A4 or CYP3A7 or CYP2C19 or CYP2S1 or CYP4F11 or CYP4Z1 or CYP4F12 or CYP4X1 or CYP4F8 or CYP2B6 or CYP2F1 or CYP2A13 or CYP2A7 or CYP2A6 or CYP3A7-CYP3A51P Closed in the default model.

3. MAR02031, EC 1.14.14.1
   19-oxo-testosterone + NADPH + O2 → estradiol-17beta + formate + H2O + NADP+  (cytosol)
   Genes: CYP3A43 or CYP2D6 or CYP3A5 or CYP2C18 or CYP2E1 or CYP2J2 or CYP19A1 or CYP1B1 or CYP2C9 or CYP2C8 or CYP1A1 or CYP1A2 or CYP4B1 or CYP2U1 or CYP3A4 or CYP3A7 or CYP2C19 or CYP2S1 or CYP4F11 or CYP4Z1 or CYP4F12 or CYP4X1 or CYP4F8 or CYP2B6 or CYP2F1 or CYP2A13 or CYP2A7 or CYP2A6 or CYP3A7-CYP3A51P Closed in the default model.

4. MAR02042, EC 1.14.14.1
   estradiol-17beta + H+ + NADPH + O2 → 2-hydroxyestradiol-17beta + H2O + NADP+  (cytosol)
   Genes: CYP3A43 or CYP2D6 or CYP3A5 or CYP2C18 or CYP2E1 or CYP2J2 or CYP19A1 or CYP1B1 or CYP2C9 or CYP2C8 or CYP1A1 or CYP1A2 or CYP4B1 or CYP2U1 or CYP3A4 or CYP3A7 or CYP2C19 or CYP2S1 or CYP4F11 or CYP4Z1 or CYP4F12 or CYP4X1 or CYP4F8 or CYP2B6 or CYP2F1 or CYP2A13 or CYP2A7 or CYP2A6
   Evidence: PMID 9380738

5. MAR02044, EC 2.1.1.6
   2-hydroxy-3-methoxy-17beta-estradiol + H+ + SAH ⇌ 2-hydroxyestradiol-17beta + SAM  (cytosol)
   Genes: COMT or LRRC51 or TOMT
   Evidence: PMID 9380738, 11559542, 9380738, 11559542, 11559542, 9380738, 9380738, 11559542

6. MAR02045, EC 2.1.1.6
   2-hydroxyestradiol-17beta + SAM ⇌ 2-methoxyestradiol-17beta + H+ + SAH  (cytosol)
   Genes: COMT or LRRC51 or TOMT
   Evidence: PMID 11559542

7. MAR02099, EC 1.11.1.7, 1.11.1.8, 1.11.2.2
   17beta-estradiol-2,3-semiquinone + 2 H2O ⇌ 2-hydroxyestradiol-17beta + H+ + H2O2  (cytosol)
   Genes: MPO or TPO or PRDX6 or EPX or LPO

8. MAR02046, EC 1.14.13.67
   estradiol-17beta + H+ + NADPH + O2 → 4-hydroxy-17beta-estradiol + H2O + NADP+  (cytosol)
   Genes: CYP3A4
   Evidence: PMID 1449532, 9380738, 9380738, 1449532, 1449532, 9380738, 9380738, 1449532 Closed in the default model.

9. MAR02048, EC 2.1.1.6
   4-hydroxy-17beta-estradiol + SAM ⇌ 4-methoxy-17beta-estradiol + H+ + SAH  (cytosol)
   Genes: COMT or LRRC51 or TOMT
   Evidence: PMID 9380738, 11559542, 11559542, 11559542, 11559542, 9380738, 9380738, 9380738

10. MAR02088, EC 1.11.1.7, 1.11.1.8, 1.11.2.2
   17beta-estradiol-3,4-semiquinone + 2 H2O ⇌ 4-hydroxy-17beta-estradiol + H2O2  (cytosol)
   Genes: MPO or TPO or PRDX6 or EPX or LPO

11. MAR02032, EC 1.14.14.1
   4-androstene-3,17-dione + 2 H+ + O2 → 19-hydroxyandrostenedione + H2O  (cytosol)
   Genes: CYP3A43 or CYP2D6 or CYP3A5 or CYP2C18 or CYP2E1 or CYP2J2 or CYP19A1 or CYP1B1 or CYP2C9 or CYP2C8 or CYP1A1 or CYP1A2 or CYP4B1 or CYP2U1 or CYP3A4 or CYP3A7 or CYP2C19 or CYP2S1 or CYP4F11 or CYP4Z1 or CYP4F12 or CYP4X1 or CYP4F8 or CYP2B6 or CYP2F1 or CYP2A13 or CYP2A7 or CYP2A6 or CYP3A7-CYP3A51P Closed in the default model.

12. MAR02033, EC 1.14.14.1
   19-hydroxyandrostenedione + 2 H+ + O2 → 19-oxoandrostenedione + 2 H2O  (cytosol)
   Genes: CYP3A43 or CYP2D6 or CYP3A5 or CYP2C18 or CYP2E1 or CYP2J2 or CYP19A1 or CYP1B1 or CYP2C9 or CYP2C8 or CYP1A1 or CYP1A2 or CYP4B1 or CYP2U1 or CYP3A4 or CYP3A7 or CYP2C19 or CYP2S1 or CYP4F11 or CYP4Z1 or CYP4F12 or CYP4X1 or CYP4F8 or CYP2B6 or CYP2F1 or CYP2A13 or CYP2A7 or CYP2A6 or CYP3A7-CYP3A51P Closed in the default model.

13. MAR02034, EC 1.14.14.1
   19-oxoandrostenedione + NADPH + O2 → estrone + formate + H2O + NADP+  (cytosol)
   Genes: CYP3A43 or CYP2D6 or CYP3A5 or CYP2C18 or CYP2E1 or CYP2J2 or CYP19A1 or CYP1B1 or CYP2C9 or CYP2C8 or CYP1A1 or CYP1A2 or CYP4B1 or CYP2U1 or CYP3A4 or CYP3A7 or CYP2C19 or CYP2S1 or CYP4F11 or CYP4Z1 or CYP4F12 or CYP4X1 or CYP4F8 or CYP2B6 or CYP2F1 or CYP2A13 or CYP2A7 or CYP2A6 or CYP3A7-CYP3A51P Closed in the default model.

14. MAR02036, EC 1.1.1.62
   estrone + H+ + NADPH → estradiol-17beta + NADP+  (cytosol)
   Genes: HSD17B6 or HSD17B2 or HSD17B1 or HSD17B7 or HSD17B12 or HSD17B11 or HSD17B8
   Evidence: PMID 19027824 Closed in the default model.

15. MAR02037, EC 2.8.2.4
   estrone + PAPS → estrone 3-sulfate + H+ + PAP  (cytosol)
   Genes: SULT1E1 or SULT1A1 or SULT1A3

16. MAR02038, EC 3.1.6.1, 3.1.6.2
   estrone 3-sulfate + H2O → estrone + H+ + sulfate  (cytosol)
   Genes: ARSD or STS or ARSL

17. MAR02049, EC 1.14.13.67
   estrone + H+ + NADPH + O2 → 4-hydroxyestrone + H2O + NADP+  (cytosol)
   Genes: CYP3A4
   Evidence: PMID 9380738, 1449532, 9380738, 9380738, 9380738, 1449532, 1449532, 1449532

18. MAR02052, EC 2.1.1.6
   4-hydroxyestrone + SAM ⇌ 4-methoxyestrone + H+ + SAH  (cytosol)
   Genes: COMT or LRRC51 or TOMT
   Evidence: PMID 9380738, 11559542, 11559542, 11559542, 9380738, 11559542, 9380738, 9380738

19. MAR02076, EC 1.11.1.7, 1.11.1.8, 1.11.2.2
   4-hydroxyestrone + H+ + H2O2 ⇌ estrone-3,4-semiquinone + 2 H2O  (cytosol)
   Genes: MPO or TPO or PRDX6 or EPX or LPO

20. MAR02079
   estrone-3,4-semiquinone + O2 → estrone-3,4-quinone + H+ + O2-  (cytosol)
   Evidence: PMID 9380738, 9380738, 9380738

21. MAR02083, EC 2.5.1.18
   4-hydroxyestrone-2-S-glutathione ⇌ estrone-3,4-quinone + GSH  (cytosol)
   Genes: MGST1 or GSTO2 or GSTP1 or MGST2 or GSTT2 or GSTZ1 or GSTT2B or GSTM1 or GSTM5 or GSTM3 or MGST3 or GSTO1 or HPGDS or GSTM4 or GSTA4 or GSTA3 or GSTA5 or GSTK1 or GSTM2 or GSTA1 or GSTA2
   Evidence: PMID 9380738, 12119004, 12119004, 12119004, 9380738, 12119004, 9380738, 9380738

22. MAR02068, EC 2.5.1.18
   2-hydroxyestrone-1-S-glutathione ⇌ estrone-2,3-quinone + GSH  (cytosol)
   Genes: MGST1 or GSTO2 or GSTP1 or MGST2 or GSTT2 or GSTZ1 or GSTT2B or GSTM1 or GSTM5 or GSTM3 or MGST3 or GSTO1 or HPGDS or GSTM4 or GSTA4 or GSTA3 or GSTA5 or GSTK1 or GSTM2 or GSTA1 or GSTA2
   Evidence: PMID 9380738, 12119004, 12119004, 12119004, 12119004, 9380738, 9380738, 9380738

23. MAR02072, EC 2.5.1.18
   2-hydroxyestrone-4-S-glutathione ⇌ estrone-2,3-quinone + GSH  (cytosol)
   Genes: MGST1 or GSTO2 or GSTP1 or MGST2 or GSTT2 or GSTZ1 or GSTT2B or GSTM1 or GSTM5 or GSTM3 or MGST3 or GSTO1 or HPGDS or GSTM4 or GSTA4 or GSTA3 or GSTA5 or GSTK1 or GSTM2 or GSTA1 or GSTA2
   Evidence: PMID 9380738

24. MAR02095, EC 2.5.1.18
   17beta-estradiol-3,4-quinone + GSH ⇌ 4-hydroxy-17beta-estradiol-2-S-glutathione  (cytosol)
   Genes: MGST1 or GSTO2 or GSTP1 or MGST2 or GSTT2 or GSTZ1 or GSTT2B or GSTM1 or GSTM5 or GSTM3 or MGST3 or GSTO1 or HPGDS or GSTM4 or GSTA4 or GSTA3 or GSTA5 or GSTK1 or GSTM2 or GSTA1 or GSTA2
   Evidence: PMID 12119004, 9380738, 9380738, 12119004, 9380738, 12119004, 9380738, 12119004

25. MAR02106, EC 2.5.1.18
   17beta-estradiol-2,3-quinone + GSH ⇌ 2-hydroxy-17beta-estradiol-4-S-glutathione  (cytosol)
   Genes: MGST1 or GSTO2 or GSTP1 or MGST2 or GSTT2 or GSTZ1 or GSTT2B or GSTM1 or GSTM5 or GSTM3 or MGST3 or GSTO1 or HPGDS or GSTM4 or GSTA4 or GSTA3 or GSTA5 or GSTK1 or GSTM2 or GSTA1 or GSTA2
   Evidence: PMID 9705753

26. MAR02110, EC 2.5.1.18
   17beta-estradiol-2,3-quinone + GSH ⇌ 2-hydroxy-17beta-estradiol-1-S-glutathione  (cytosol)
   Genes: MGST1 or GSTO2 or GSTP1 or MGST2 or GSTT2 or GSTZ1 or GSTT2B or GSTM1 or GSTM5 or GSTM3 or MGST3 or GSTO1 or HPGDS or GSTM4 or GSTA4 or GSTA3 or GSTA5 or GSTK1 or GSTM2 or GSTA1 or GSTA2
   Evidence: PMID 9380738

27. MAR02053, EC 1.14.14.1
   estrone + H+ + NADPH + O2 → 16alpha-hydroxyestrone + H2O + NADP+  (cytosol)
   Genes: CYP3A43 or CYP2D6 or CYP3A5 or CYP2C18 or CYP2E1 or CYP2J2 or CYP19A1 or CYP1B1 or CYP2C9 or CYP2C8 or CYP1A1 or CYP1A2 or CYP4B1 or CYP2U1 or CYP3A4 or CYP3A7 or CYP2C19 or CYP2S1 or CYP4F11 or CYP4Z1 or CYP4F12 or CYP4X1 or CYP4F8 or CYP2B6 or CYP2F1 or CYP2A13 or CYP2A7 or CYP2A6
   Evidence: PMID 12038704, 10337002 Closed in the default model.

28. MAR02055, EC 1.14.13.67
   estrone + H+ + NADPH + O2 → 2-hydroxyestrone + H2O + NADP+  (cytosol)
   Genes: CYP3A4
   Evidence: PMID 9380738, 1449532, 9380738, 1449532, 9380738, 1449532, 9380738, 1449532

29. MAR02058, EC 2.1.1.6
   2-hydroxyestrone + SAM ⇌ 2-methoxyestrone + H+ + SAH  (cytosol)
   Genes: COMT or LRRC51 or TOMT
   Evidence: PMID 11559542, 9380738, 11559542, 9380738, 9380738, 11559542, 11559542, 9380738

30. MAR02060, EC 2.1.1.6
   2-hydroxy-3-methoxyestrone + H+ + SAH ⇌ 2-hydroxyestrone + SAM  (cytosol)
   Genes: COMT or LRRC51 or TOMT
   Evidence: PMID 9380738, 9380738, 11559542, 11559542, 9380738, 9380738, 11559542, 11559542

31. MAR02061, EC 1.11.1.7, 1.11.1.8, 1.11.2.2
   2-hydroxyestrone + H+ + H2O2 ⇌ estrone-2,3-semiquinone + 2 H2O  (cytosol)
   Genes: MPO or TPO or PRDX6 or EPX or LPO

32. MAR02064
   estrone-2,3-semiquinone + O2 → estrone-2,3-quinone + H+ + O2-  (cytosol)
   Evidence: PMID 9380738, 9380738, 9380738

33. MAR02043, EC 1.14.14.1
   estradiol-17beta + H+ + NADPH + O2 → 2-hydroxyestradiol-17beta + H2O + NADP+  (endoplasmic reticulum)
   Genes: CYP3A43 or CYP2D6 or CYP3A5 or CYP2C18 or CYP2E1 or CYP2J2 or CYP19A1 or CYP1B1 or CYP2C9 or CYP2C8 or CYP1A1 or CYP1A2 or CYP4B1 or CYP2U1 or CYP3A4 or CYP3A7 or CYP2C19 or CYP2S1 or CYP4F11 or CYP4Z1 or CYP4F12 or CYP4X1 or CYP4F8 or CYP2B6 or CYP2F1 or CYP2A13 or CYP2A7 or CYP2A6
   Evidence: PMID 9380738

34. MAR02047, EC 1.14.13.67
   estradiol-17beta + H+ + NADPH + O2 → 4-hydroxy-17beta-estradiol + H2O + NADP+  (endoplasmic reticulum)
   Genes: CYP3A4
   Evidence: PMID 1449532, 9380738, 9380738, 1449532, 1449532, 9380738, 9380738, 1449532 Closed in the default model.

35. MAR02051, EC 1.14.13.67
   estrone + H+ + NADPH + O2 → 4-hydroxyestrone + H2O + NADP+  (endoplasmic reticulum)
   Genes: CYP3A4
   Evidence: PMID 9380738, 1449532, 9380738, 9380738, 9380738, 1449532, 1449532, 1449532

36. MAR02078, EC 1.11.1.7, 1.11.1.8, 1.11.2.2
   4-hydroxyestrone + H+ + H2O2 ⇌ estrone-3,4-semiquinone + 2 H2O  (endoplasmic reticulum)
   Genes: MPO or TPO or PRDX6 or EPX or LPO

37. MAR02054, EC 1.14.14.1
   estrone + H+ + NADPH + O2 → 16alpha-hydroxyestrone + H2O + NADP+  (endoplasmic reticulum)
   Genes: CYP3A43 or CYP2D6 or CYP3A5 or CYP2C18 or CYP2E1 or CYP2J2 or CYP19A1 or CYP1B1 or CYP2C9 or CYP2C8 or CYP1A1 or CYP1A2 or CYP4B1 or CYP2U1 or CYP3A4 or CYP3A7 or CYP2C19 or CYP2S1 or CYP4F11 or CYP4Z1 or CYP4F12 or CYP4X1 or CYP4F8 or CYP2B6 or CYP2F1 or CYP2A13 or CYP2A7 or CYP2A6
   Evidence: PMID 12038704, 10337002

38. MAR02057, EC 1.14.13.67
   estrone + H+ + NADPH + O2 → 2-hydroxyestrone + H2O + NADP+  (endoplasmic reticulum)
   Genes: CYP3A4
   Evidence: PMID 9380738, 1449532, 9380738, 1449532, 9380738, 1449532, 9380738, 1449532

39. MAR02059, EC 2.1.1.6
   2-hydroxyestrone + SAM ⇌ 2-methoxyestrone + H+ + SAH  (endoplasmic reticulum)
   Genes: COMT or LRRC51 or TOMT
   Evidence: PMID 11559542, 9380738, 11559542, 9380738, 9380738, 11559542, 11559542, 9380738

40. MAR02063, EC 1.11.1.7, 1.11.1.8, 1.11.2.2
   2-hydroxyestrone + H+ + H2O2 ⇌ estrone-2,3-semiquinone + 2 H2O  (endoplasmic reticulum)
   Genes: MPO or TPO or PRDX6 or EPX or LPO

41. MAR02069, EC 2.5.1.18
   2-hydroxyestrone-1-S-glutathione ⇌ estrone-2,3-quinone + GSH  (mitochondria)
   Genes: MGST1 or GSTO2 or GSTP1 or MGST2 or GSTT2 or GSTZ1 or GSTT2B or GSTM1 or GSTM5 or GSTM3 or MGST3 or GSTO1 or HPGDS or GSTM4 or GSTA4 or GSTA3 or GSTA5 or GSTK1 or GSTM2 or GSTA1 or GSTA2
   Evidence: PMID 9380738, 12119004, 12119004, 12119004, 12119004, 9380738, 9380738, 9380738

42. MAR02073, EC 2.5.1.18
   2-hydroxyestrone-4-S-glutathione ⇌ estrone-2,3-quinone + GSH  (mitochondria)
   Genes: MGST1 or GSTO2 or GSTP1 or MGST2 or GSTT2 or GSTZ1 or GSTT2B or GSTM1 or GSTM5 or GSTM3 or MGST3 or GSTO1 or HPGDS or GSTM4 or GSTA4 or GSTA3 or GSTA5 or GSTK1 or GSTM2 or GSTA1 or GSTA2
   Evidence: PMID 9380738

43. MAR02084, EC 2.5.1.18
   4-hydroxyestrone-2-S-glutathione ⇌ estrone-3,4-quinone + GSH  (mitochondria)
   Genes: MGST1 or GSTO2 or GSTP1 or MGST2 or GSTT2 or GSTZ1 or GSTT2B or GSTM1 or GSTM5 or GSTM3 or MGST3 or GSTO1 or HPGDS or GSTM4 or GSTA4 or GSTA3 or GSTA5 or GSTK1 or GSTM2 or GSTA1 or GSTA2
   Evidence: PMID 9380738, 12119004, 12119004, 12119004, 9380738, 12119004, 9380738, 9380738

44. MAR02096, EC 2.5.1.18
   17beta-estradiol-3,4-quinone + GSH ⇌ 4-hydroxy-17beta-estradiol-2-S-glutathione  (mitochondria)
   Genes: MGST1 or GSTO2 or GSTP1 or MGST2 or GSTT2 or GSTZ1 or GSTT2B or GSTM1 or GSTM5 or GSTM3 or MGST3 or GSTO1 or HPGDS or GSTM4 or GSTA4 or GSTA3 or GSTA5 or GSTK1 or GSTM2 or GSTA1 or GSTA2
   Evidence: PMID 12119004, 9380738, 9380738, 12119004, 9380738, 12119004, 9380738, 12119004

45. MAR02107, EC 2.5.1.18
   17beta-estradiol-2,3-quinone + GSH ⇌ 2-hydroxy-17beta-estradiol-4-S-glutathione  (mitochondria)
   Genes: MGST1 or GSTO2 or GSTP1 or MGST2 or GSTT2 or GSTZ1 or GSTT2B or GSTM1 or GSTM5 or GSTM3 or MGST3 or GSTO1 or HPGDS or GSTM4 or GSTA4 or GSTA3 or GSTA5 or GSTK1 or GSTM2 or GSTA1 or GSTA2
   Evidence: PMID 9705753

46. MAR02111, EC 2.5.1.18
   17beta-estradiol-2,3-quinone + GSH ⇌ 2-hydroxy-17beta-estradiol-1-S-glutathione  (mitochondria)
   Genes: MGST1 or GSTO2 or GSTP1 or MGST2 or GSTT2 or GSTZ1 or GSTT2B or GSTM1 or GSTM5 or GSTM3 or MGST3 or GSTO1 or HPGDS or GSTM4 or GSTA4 or GSTA3 or GSTA5 or GSTK1 or GSTM2 or GSTA1 or GSTA2
   Evidence: PMID 9380738

47. MAR02070, EC 2.5.1.18
   2-hydroxyestrone-1-S-glutathione ⇌ estrone-2,3-quinone + GSH  (endoplasmic reticulum)
   Genes: MGST1 or GSTO2 or GSTP1 or MGST2 or GSTT2 or GSTZ1 or GSTT2B or GSTM1 or GSTM5 or GSTM3 or MGST3 or GSTO1 or HPGDS or GSTM4 or GSTA4 or GSTA3 or GSTA5 or GSTK1 or GSTM2 or GSTA1 or GSTA2
   Evidence: PMID 9380738, 12119004, 12119004, 12119004, 12119004, 9380738, 9380738, 9380738

48. MAR02074, EC 2.5.1.18
   2-hydroxyestrone-4-S-glutathione ⇌ estrone-2,3-quinone + GSH  (endoplasmic reticulum)
   Genes: MGST1 or GSTO2 or GSTP1 or MGST2 or GSTT2 or GSTZ1 or GSTT2B or GSTM1 or GSTM5 or GSTM3 or MGST3 or GSTO1 or HPGDS or GSTM4 or GSTA4 or GSTA3 or GSTA5 or GSTK1 or GSTM2 or GSTA1 or GSTA2
   Evidence: PMID 9380738

49. MAR02085, EC 2.5.1.18
   4-hydroxyestrone-2-S-glutathione ⇌ estrone-3,4-quinone + GSH  (endoplasmic reticulum)
   Genes: MGST1 or GSTO2 or GSTP1 or MGST2 or GSTT2 or GSTZ1 or GSTT2B or GSTM1 or GSTM5 or GSTM3 or MGST3 or GSTO1 or HPGDS or GSTM4 or GSTA4 or GSTA3 or GSTA5 or GSTK1 or GSTM2 or GSTA1 or GSTA2
   Evidence: PMID 9380738, 12119004, 12119004, 12119004, 9380738, 12119004, 9380738, 9380738

50. MAR02097, EC 2.5.1.18
   17beta-estradiol-3,4-quinone + GSH ⇌ 4-hydroxy-17beta-estradiol-2-S-glutathione  (endoplasmic reticulum)
   Genes: MGST1 or GSTO2 or GSTP1 or MGST2 or GSTT2 or GSTZ1 or GSTT2B or GSTM1 or GSTM5 or GSTM3 or MGST3 or GSTO1 or HPGDS or GSTM4 or GSTA4 or GSTA3 or GSTA5 or GSTK1 or GSTM2 or GSTA1 or GSTA2
   Evidence: PMID 12119004, 9380738, 9380738, 12119004, 9380738, 12119004, 9380738, 12119004

51. MAR02108, EC 2.5.1.18
   17beta-estradiol-2,3-quinone + GSH ⇌ 2-hydroxy-17beta-estradiol-4-S-glutathione  (endoplasmic reticulum)
   Genes: MGST1 or GSTO2 or GSTP1 or MGST2 or GSTT2 or GSTZ1 or GSTT2B or GSTM1 or GSTM5 or GSTM3 or MGST3 or GSTO1 or HPGDS or GSTM4 or GSTA4 or GSTA3 or GSTA5 or GSTK1 or GSTM2 or GSTA1 or GSTA2
   Evidence: PMID 9705753

52. MAR02112, EC 2.5.1.18
   17beta-estradiol-2,3-quinone + GSH ⇌ 2-hydroxy-17beta-estradiol-1-S-glutathione  (endoplasmic reticulum)
   Genes: MGST1 or GSTO2 or GSTP1 or MGST2 or GSTT2 or GSTZ1 or GSTT2B or GSTM1 or GSTM5 or GSTM3 or MGST3 or GSTO1 or HPGDS or GSTM4 or GSTA4 or GSTA3 or GSTA5 or GSTK1 or GSTM2 or GSTA1 or GSTA2
   Evidence: PMID 9380738

53. MAR02071, EC 2.5.1.18
   2-hydroxyestrone-1-S-glutathione ⇌ estrone-2,3-quinone + GSH  (peroxisome)
   Genes: MGST1 or GSTO2 or GSTP1 or MGST2 or GSTT2 or GSTZ1 or GSTT2B or GSTM1 or GSTM5 or GSTM3 or MGST3 or GSTO1 or HPGDS or GSTM4 or GSTA4 or GSTA3 or GSTA5 or GSTK1 or GSTM2 or GSTA1 or GSTA2
   Evidence: PMID 9380738, 12119004, 12119004, 12119004, 12119004, 9380738, 9380738, 9380738

54. MAR02075, EC 2.5.1.18
   2-hydroxyestrone-4-S-glutathione ⇌ estrone-2,3-quinone + GSH  (peroxisome)
   Genes: MGST1 or GSTO2 or GSTP1 or MGST2 or GSTT2 or GSTZ1 or GSTT2B or GSTM1 or GSTM5 or GSTM3 or MGST3 or GSTO1 or HPGDS or GSTM4 or GSTA4 or GSTA3 or GSTA5 or GSTK1 or GSTM2 or GSTA1 or GSTA2
   Evidence: PMID 9380738

55. MAR02086, EC 2.5.1.18
   4-hydroxyestrone-2-S-glutathione ⇌ estrone-3,4-quinone + GSH  (peroxisome)
   Genes: MGST1 or GSTO2 or GSTP1 or MGST2 or GSTT2 or GSTZ1 or GSTT2B or GSTM1 or GSTM5 or GSTM3 or MGST3 or GSTO1 or HPGDS or GSTM4 or GSTA4 or GSTA3 or GSTA5 or GSTK1 or GSTM2 or GSTA1 or GSTA2
   Evidence: PMID 9380738, 12119004, 12119004, 12119004, 9380738, 12119004, 9380738, 9380738

56. MAR02098, EC 2.5.1.18
   17beta-estradiol-3,4-quinone + GSH ⇌ 4-hydroxy-17beta-estradiol-2-S-glutathione  (peroxisome)
   Genes: MGST1 or GSTO2 or GSTP1 or MGST2 or GSTT2 or GSTZ1 or GSTT2B or GSTM1 or GSTM5 or GSTM3 or MGST3 or GSTO1 or HPGDS or GSTM4 or GSTA4 or GSTA3 or GSTA5 or GSTK1 or GSTM2 or GSTA1 or GSTA2
   Evidence: PMID 12119004, 9380738, 9380738, 12119004, 9380738, 12119004, 9380738, 12119004

57. MAR02109, EC 2.5.1.18
   17beta-estradiol-2,3-quinone + GSH ⇌ 2-hydroxy-17beta-estradiol-4-S-glutathione  (peroxisome)
   Genes: MGST1 or GSTO2 or GSTP1 or MGST2 or GSTT2 or GSTZ1 or GSTT2B or GSTM1 or GSTM5 or GSTM3 or MGST3 or GSTO1 or HPGDS or GSTM4 or GSTA4 or GSTA3 or GSTA5 or GSTK1 or GSTM2 or GSTA1 or GSTA2
   Evidence: PMID 9705753

58. MAR02113, EC 2.5.1.18
   17beta-estradiol-2,3-quinone + GSH ⇌ 2-hydroxy-17beta-estradiol-1-S-glutathione  (peroxisome)
   Genes: MGST1 or GSTO2 or GSTP1 or MGST2 or GSTT2 or GSTZ1 or GSTT2B or GSTM1 or GSTM5 or GSTM3 or MGST3 or GSTO1 or HPGDS or GSTM4 or GSTA4 or GSTA3 or GSTA5 or GSTK1 or GSTM2 or GSTA1 or GSTA2
   Evidence: PMID 9380738

59. MAR02089, EC 1.11.1.7, 1.11.1.8, 1.11.2.2
   17beta-estradiol-3,4-semiquinone + 2 H2O ⇌ 4-hydroxy-17beta-estradiol + H2O2  (lysosome)
   Genes: MPO or TPO or PRDX6 or EPX or LPO

60. MAR02091
   17beta-estradiol-3,4-semiquinone + O2 → 17beta-estradiol-3,4-quinone + O2-  (cytosol)
   Evidence: PMID 9380738, 9380738, 9380738

61. MAR02100, EC 1.11.1.7, 1.11.1.8, 1.11.2.2
   17beta-estradiol-2,3-semiquinone + 2 H2O ⇌ 2-hydroxyestradiol-17beta + H+ + H2O2  (lysosome)
   Genes: MPO or TPO or PRDX6 or EPX or LPO

62. MAR02102
   17beta-estradiol-2,3-semiquinone + O2 → 17beta-estradiol-2,3-quinone + H+ + O2-  (cytosol)
   Evidence: PMID 9380738, 9380738, 9380738